One subsystem of 155 (SBRG/bigg_models), a genome-scale metabolic model of Escherichia coli str. K-12 substr. MG1655: 22 reactions and 24 genes.

reaction | equation | compartment | EC | gene rule | PMID
Alanyl-tRNA synthetase | tRNA(Ala) + ATP + L-Alanine => AMP + Diphosphate + L-Alanyl-tRNA(Ala) | cytosol | 6.1.1.7 | alaS [b2697] | -
Arginyl-tRNA synthetase | ATP + L-Arginine + tRNA(Arg) => L-Arginyl-tRNA(Arg) + AMP + Diphosphate | cytosol | 6.1.1.19 | argS [b1876] | -
Asparaginyl-tRNA synthetase | L-Asparagine + ATP + tRNA(Asn) => Diphosphate + AMP + L-Asparaginyl-tRNA(Asn) | cytosol | 6.1.1.22 | asnS [b0930] | -
Aspartyl-tRNA synthetase | L-Aspartate + ATP + tRNA(Asp) => Diphosphate + AMP + L-Aspartyl-tRNA(Asp) | cytosol | 6.1.1.12, 6.1.1.23 | aspS [b1866] | -
Cysteinyl-tRNA synthetase | L-Cysteine + ATP + tRNA(Cys) => L-Cysteinyl-tRNA(Cys) + AMP + Diphosphate | cytosol | 6.1.1.15, 6.1.1.16 | cysS [b0526] | -
Glutaminyl-tRNA synthetase | tRNA(Gln) + ATP + L-Glutamine => Diphosphate + AMP + L-Glutaminyl-tRNA(Gln) | cytosol | 6.1.1.18 | glnS [b0680] | -
Glycyl-tRNA synthetase | ATP + tRNA(Gly) + Glycine => Diphosphate + AMP + Glycyl-tRNA(Gly) | cytosol | 6.1.1.14 | glyS [b3559] and glyQ [b3560] | -
Histidyl-tRNA synthetase | tRNA(His) + L-Histidine + ATP => AMP + L-Histidyl-tRNA(His) + Diphosphate | cytosol | 6.1.1.21 | hisS [b2514] | -
Isoleucyl-tRNA synthetase | L-Isoleucine + tRNA(Ile) + ATP => L-Isoleucyl-tRNA(Ile) + Diphosphate + AMP | cytosol | 6.1.1.5 | ileS [b0026] | -
Leucyl-tRNA synthetase | ATP + L-Leucine + tRNA(Leu) => L-Leucyl-tRNA(Leu) + Diphosphate + AMP | cytosol | 6.1.1.4 | leuS [b0642] | -
Lysyl-tRNA synthetase | ATP + L-Lysine + tRNA(Lys) => Diphosphate + L-Lysine-tRNA (Lys) + AMP | cytosol | 6.1.1.6 | lysU [b4129] or lysS [b2890] | -
Methionyl-tRNA synthetase | tRNA(Met) + ATP + L-Methionine => L-Methionyl-tRNA (Met) + Diphosphate + AMP | cytosol | 6.1.1.10 | metG [b2114] | -
Methionyl-tRNA formyltransferase | L-Methionyl-tRNA (Met) + 10-Formyltetrahydrofolate => H+ + 5,6,7,8-Tetrahydrofolate + N-Formylmethionyl-tRNA | cytosol | 2.1.2.9 | fmt [b3288] | -
Phenylalanyl-tRNA synthetase | L-Phenylalanine + tRNA(Phe) + ATP => L-Phenylalanyl-tRNA(Phe) + AMP + Diphosphate | cytosol | 6.1.1.20 | pheT [b1713] and pheS [b1714] | -
Prolyl-tRNA synthetase | L-Proline + ATP + tRNA(Pro) => L-Prolyl-tRNA(Pro) + AMP + Diphosphate | cytosol | 6.1.1.15 | proS [b0194] | -
Seryl-tRNA synthetase | tRNA(Ser) + ATP + L-Serine => Diphosphate + AMP + L-Seryl-tRNA(Ser) | cytosol | 6.1.1.11 | serS [b0893] | -
Seryl-tRNA synthetase (selenocystein) | ATP + L-Serine + tRNA(SeCys) => L-Seryl-tRNA(Sec) + Diphosphate + AMP | cytosol | 6.1.1.11 | serS [b0893] | -
Selenocysteine synthase | Selenophosphate + L-Seryl-tRNA(Sec) => Phosphate + H+ + L-Selenocysteinyl-tRNA(Sec) | cytosol | 2.9.1.1 | selA [b3591] | -
Threonyl-tRNA synthetase | L-Threonine + ATP + tRNA(Thr) => Diphosphate + L-Threonyl-tRNA(Thr) + AMP | cytosol | 6.1.1.3 | thrS [b1719] | -
Tryptophanyl-tRNA synthetase | tRNA(Trp) + ATP + L-Tryptophan => L-Tryptophanyl-tRNA(Trp) + Diphosphate + AMP | cytosol | 6.1.1.2 | trpS [b3384] | -
Tyrosyl-tRNA synthetase | ATP + L-Tyrosine + tRNA(Tyr) => L-Tyrosyl-tRNA(Tyr) + AMP + Diphosphate | cytosol | 6.1.1.1 | tyrS [b1637] | -
Valyl-tRNA synthetase | L-Valine + tRNA(Val) + ATP => Diphosphate + L-Valyl-tRNA(Val) + AMP | cytosol | 6.1.1.9 | valS [b4258] | -

Genes: alaS, argS, asnS, aspS, cysS, fmt, glnS, glyS, glyQ, hisS, ileS, leuS, lysU, lysS, metG, pheT, pheS, proS, selA, serS, thrS, trpS, tyrS, valS

Subsystem: tRNA Charging